One subsystem of 1263027.0 (lanl/friendlyNets), a genome-scale metabolic model of Firmicutes bacterium CAG:534: 18 reactions and 18 genes.
The model file names no subsystems; reactions are grouped by the subsystem or pathway that their identifiers have in BiGG, VMH, KEGG or MetaCyc, so a group may be only a fragment of its pathway.

1. ATP:shikimate 3-phosphotransferase, EC 2.7.1.71
   Shikimate + ATP => 3-phosphoshikimate + ADP + H+  (cytosol)
   Genes: CDD48510.1 or CDD48472.1

2. Phosphoenolpyruvate:3-phosphoshikimate 5-O-(1-carboxyvinyl)-transferase, EC 2.5.1.19
   Phosphoenolpyruvate + 3-phosphoshikimate <=> Phosphate + 5-O--1-Carboxyvinyl-3-phosphoshikimate  (cytosol)
   Genes: CDD45947.1

3. 5-O-(1-Carboxyvinyl)-3-phosphoshikimate phosphate-lyase (chorismate-forming), EC 4.2.3.5
   5-O--1-Carboxyvinyl-3-phosphoshikimate => Phosphate + Chorismate  (cytosol)
   Genes: CDD46068.1

4. Chorismate pyruvate-lyase (amino-accepting), EC 4.1.3.27
   Chorismate + L-Glutamine => Anthranilate + Pyruvate + L-Glutamate + H+  (cytosol)
   Genes: CDD46872.1 and CDD46873.1

5. N-(5-Phospho-D-ribosyl)anthranilate:pyrophosphate phosphoribosyl-transferase, EC 2.4.2.18
   Anthranilate + PRPP => PPi + H+ + N-5-phosphoribosyl-anthranilate  (cytosol)
   Genes: CDD46874.1

6. N-(5-Phospho-beta-D-ribosyl)anthranilate ketol-isomerase, EC 5.3.1.24
   N-5-phosphoribosyl-anthranilate <=> 1-(2-carboxyphenylamino)-1-deoxyribulose 5-phosphate  (cytosol)
   Genes: CDD46876.1

7. 1-(2-Carboxyphenylamino)-1-deoxy-D-ribulose-5-phosphate carboxy-lyase(cyclizing), EC 4.1.1.48
   H+ + 1-(2-carboxyphenylamino)-1-deoxyribulose 5-phosphate => H2O + CO2 + Indoleglycerol phosphate  (cytosol)
   Genes: CDD46875.1

8. (1S,2R)-1-C-(indol-3-yl)glycerol 3-phosphate D-glyceraldehyde-3-phosphate-lyase, EC 4.1.2.8, 4.2.1.20
   Indoleglycerol phosphate <=> Glyceraldehyde3-phosphate + indol  (cytosol)
   Genes: CDD46877.1 and CDD46878.1

9. L-serine hydro-lyase (adding indole; L-tryptophan-forming), EC 4.2.1.122, 4.2.1.20
   L-Serine + indol => L-Tryptophan + H2O  (cytosol)
   Genes: CDD46877.1 and CDD46878.1

10. Chorismate pyruvatemutase, EC 5.4.99.5
   Chorismate => Prephenate  (cytosol)
   Genes: CDD47539.1 or CDD47539.1

11. Prephenate:NAD+ oxidoreductase(decarboxylating), EC 1.3.1.12
   Prephenate + NAD => p-hydroxyphenylpyruvate + NADH + CO2  (cytosol)
   Genes: CDD45947.1 or CDD46017.1

12. Prephenate:NADP+ oxidoreductase(decarboxylating), EC 1.3.1.13
   NADP + Prephenate => NADPH + CO2 + p-hydroxyphenylpyruvate  (cytosol)
   Genes: CDD46017.1

13. prephenate hydro-lyase (decarboxylating; phenylpyruvate-forming), EC 4.2.1.51, 4.2.1.91
   H+ + Prephenate => Phenylpyruvate + H2O + CO2  (cytosol)
   Genes: CDD47539.1 or CDD47539.1

14. chorismate pyruvate-lyase (amino-accepting; anthranilate-forming), EC 4.1.3.27
   NH3 + Chorismate => H2O + Pyruvate + H+ + Anthranilate  (cytosol)
   Genes: CDD46872.1 and CDD46873.1

15. Shikimate:NADP+ 3-oxidoreductase, EC 1.1.1.25, 1.1.1.282
   NADP + Shikimate <=> 3-Dehydroshikimate + NADPH + H+  (cytosol)
   Genes: CDD48508.1

16. Phosphoenolpyruvate:D-erythrose-4-phosphate C-(1-carboxyvinyl)transferase (phosphate hydrolysing, 2-carboxy-2-oxoethyl-forming), EC 2.5.1.54, 4.1.2.15
   H2O + Phosphoenolpyruvate + D-Erythrose4-phosphate => Phosphate + DAHP  (cytosol)
   Genes: CDD45812.1 and CDD46018.1

17. 2-Dehydro-3-deoxy-D-arabino-heptonate 7-phosphate phosphate-lyase (cyclyzing), EC 4.2.3.4
   DAHP => 5-Dehydroquinate + Phosphate  (cytosol)
   Genes: CDD46171.1

18. 3-Dehydroquinate hydro-lyase, EC 4.2.1.10
   5-Dehydroquinate => H2O + 3-Dehydroshikimate  (cytosol)
   Genes: CDD48512.1

Genes: CDD46877.1, CDD46878.1, CDD48510.1, CDD48472.1, CDD45947.1, CDD46017.1, CDD46171.1, CDD46872.1, CDD46873.1, CDD47539.1, CDD48508.1, CDD46068.1, CDD46876.1, CDD46874.1, CDD48512.1, CDD45812.1, CDD46018.1, CDD46875.1

Subsystem: Phenylalanine, tyrosine and tryptophan biosynthesis